One subsystem of KBase model GCF_000020165.1, a genome-scale metabolic model of Clostridium botulinum B str. Eklund 17B (NRP): 3 reactions and 4 genes.
The model file names no subsystems; reactions are grouped by the subsystem or pathway that their identifiers have in BiGG, VMH, KEGG or MetaCyc, so a group may be only a fragment of its pathway.

1. 2-phenylacetamide amidohydrolase, EC 3.5.1.4
   H2O + H+ + 2-Phenylacetamide <=> NH3 + PACT  (cytosol)
   Genes: CLL_RS33485

2. acetaldehyde:NAD+ oxidoreductase (CoA-acetylating), EC 1.2.1.10
   NAD + CoA + Acetaldehyde <=> NADH + Acetyl-CoA + H+  (cytosol)
   Genes: CLL_RS24615 and CLL_RS24680

3. L-Phenylalanine:2-oxoglutarate aminotransferase, EC 2.6.1.1, 2.6.1.5, 2.6.1.57
   2-Oxoglutarate + L-Phenylalanine <=> L-Glutamate + Phenylpyruvate  (cytosol)
   Genes: CLL_RS33370

Genes: CLL_RS33485, CLL_RS24615, CLL_RS24680, CLL_RS33370

Subsystem: Phenylalanine metabolism